One subsystem of Path2Models BMID000000141084, a genome-scale metabolic model of Stackebrandtia nassauensis (strain DSM 44728 / NRRL B-16338 / NBRC 102104 / LLR-40K-21): 21 reactions and 34 genes.
The model assigns no subsystems; reactions are grouped by the KEGG pathway of their KEGG reaction, so a group may be only a fragment of its pathway. Arrows are two-way because the pipeline did not curate directions.

1. (S)-3-Hydroxybutanoyl-CoA hydro-lyase, EC 4.2.1.-, 4.2.1.116, 4.2.1.17, 4.2.1.55
   H2O + crotonoyl-CoA(4-) ⇌ (S)-3-hydroxybutanoyl-CoA(4-)  (intracellular)
   Genes: Snas_1504 or Snas_3890 or MetaCyc_GHHC_114_MONOMER or MetaCyc_GHHC_713_MONOMER or MetaCyc_GHHC_1519_MONOMER or MetaCyc_GHHC_3885_MONOMER or MetaCyc_GHHC_4883_MONOMER or MetaCyc_GHHC_5497_MONOMER or MetaCyc_GHHC_5953_MONOMER
   KEGG R03026

2. (S)-3-Hydroxybutanoyl-CoA:NAD+ oxidoreductase, EC 1.1.1.157, 1.1.1.211, 1.1.1.35
   H(+) + NADH(2-) + acetoacetyl-CoA(4-) ⇌ (S)-3-hydroxybutanoyl-CoA(4-) + NAD(+)  (intracellular)
   Genes: Snas_3890 or Snas_1602 or Snas_1842 or Snas_5907
   KEGG R01975

3. 2-oxoadipate dehydrogenase complex, EC 1.2.1.52, 1.2.4.2, 1.8.1.4, 2.3.1.61
   CoA + 2-oxoadipate(2-) + NAD(+) ⇌ NADH(2-) + CO(2) + glutaryl-CoA(5-)  (intracellular)
   Genes: Snas_5146
   KEGG R01933

4. Indole-3-acetaldehyde:NAD+ oxidoreductase, EC 1.2.1.3
   H2O + indole-3-acetaldehyde + NAD(+) ⇌ 2 H(+) + NADH(2-) + indole-3-acetate  (intracellular)
   Genes: Snas_1782 or MetaCyc_GHHC_1799_MONOMER
   KEGG R02678

5. Indole-3-acetamide amidohydrolase, EC 3.5.1.4
   H2O + indole-3-acetamide ⇌ NH4(+) + indole-3-acetate  (intracellular)
   Genes: Snas_1500 or MetaCyc_GHHC_809_MONOMER or MetaCyc_GHHC_1515_MONOMER or MetaCyc_GHHC_1928_MONOMER or MetaCyc_GHHC_3300_MONOMER
   KEGG R03096

6. 3-Indoleacetonitrile aminohydrolase, EC 3.5.5.1
   H(+) + indole-3-acetonitrile + 2 H2O ⇌ H(+) + NH4(+) + indole-3-acetate  (intracellular)
   Genes: MetaCyc_GHHC_123_MONOMER or MetaCyc_GHHC_2500_MONOMER or MetaCyc_GHHC_2611_MONOMER or MetaCyc_GHHC_2776_MONOMER
   KEGG R03093

7. 5-Hydroxykynurenamine:oxygen oxidoreductase(deaminating)(flavin-containing), EC 1.4.3.4
   H2O + 5-hydroxykynurenamine + dioxygen ⇌ NH4(+) + H2O + hydrogen peroxide + quinoline-4,6-diol  (intracellular)
   Genes: Snas_0821
   KEGG R04908

8. 3-Hydroxykynurenamine:oxygen oxidoreductase(deaminating)(flavin-containing), EC 1.4.3.4
   dioxygen + 3-Hydroxykynurenamine ⇌ NH4(+) + hydrogen peroxide + quinoline-4,8-diol  (intracellular)
   Genes: Snas_0821
   KEGG R04907

9. 5-Hydroxytryptamine:oxygen oxidoreductase(deaminating)(flavin-containing), EC 1.4.3.21, 1.4.3.22, 1.4.3.4
   H(+) + H2O + serotonin + dioxygen ⇌ H(+) + (5-hydroxyindol-3-yl)acetaldehyde + NH4(+) + hydrogen peroxide  (intracellular)
   Genes: Snas_0821
   KEGG R02908

10. 5-Hydroxyindoleacetaldehyde:NAD+ oxidoreductase, EC 1.2.1.3
   2 H(+) + NADH(2-) + (5-hydroxyindol-3-yl)acetate ⇌ (5-hydroxyindol-3-yl)acetaldehyde + H2O + NAD(+)  (intracellular)
   Genes: Snas_1782 or MetaCyc_GHHC_1799_MONOMER
   KEGG R04903

11. 5-hydroxyindoleacetaldehyde:oxygen oxidoreductase, EC 1.2.3.1
   H(+) + (5-hydroxyindol-3-yl)acetate + hydrogen peroxide ⇌ (5-hydroxyindol-3-yl)acetaldehyde + H2O + dioxygen  (intracellular)
   Genes: Snas_1782
   KEGG R04904

12. R02670, EC 1.11.1.21, 1.11.1.6
   2 H(+) + 2 hydrogen peroxide + 2 superoxide + Cinnavalininate ⇌ 2 3-hydroxyanthranilate + 4 dioxygen  (intracellular)
   Genes: Snas_5310 or Snas_1880
   KEGG R02670

13. 3-Hydroxy-L-kynurenine hydrolase, EC 3.7.1.3
   H2O + 3-hydroxy-L-kynurenine zwitterion ⇌ H(+) + L-alanine zwitterion + 3-hydroxyanthranilate  (intracellular)
   Genes: Snas_4630 or MetaCyc_GHHC_4662_MONOMER
   KEGG R02668

14. 3-Hydroxyanthranilate:oxygen 3,4-oxidoreductase (decyclizing), EC 1.13.11.6
   H(+) + cis,cis-2-amino-3-(3-oxoprop-1-enyl)but-2-enedioate ⇌ 3-hydroxyanthranilate + dioxygen  (intracellular)
   KEGG R02665

15. L-tryptophan:oxygen 2,3-oxidoreductase (decyclizing), EC 1.13.11.11, 1.13.11.52
   dioxygen + L-tryptophan zwitterion ⇌ N-formyl-L-kynurenine zwitterion  (intracellular)
   Genes: Snas_1862
   KEGG R00678

16. Formylkynurenine hydrolase, EC 3.7.1.3
   H(+) + N-formylanthranilate + L-alanine zwitterion ⇌ N-formyl-L-kynurenine zwitterion + H2O  (intracellular)
   Genes: Snas_4630
   KEGG R03936

17. Tryptamine:oxygen oxidoreductase(deaminating), EC 1.4.3.21, 1.4.3.22, 1.4.3.4
   H(+) + H2O + dioxygen + tryptaminium ⇌ H(+) + NH4(+) + hydrogen peroxide + indole-3-acetaldehyde  (intracellular)
   Genes: Snas_0821
   KEGG R02173

18. L-Kynurenine,NADPH:oxygen oxidoreductase (3-hydroxylating), EC 1.14.13.9
   H2O + NADP(+) + 3-hydroxy-L-kynurenine zwitterion ⇌ H(+) + L-kynurenine zwitterion + dioxygen + NADPH  (intracellular)
   KEGG R01960

19. L-Kynurenine hydrolase, EC 3.7.1.3
   H2O + L-kynurenine zwitterion ⇌ H(+) + anthranilate + L-alanine zwitterion  (intracellular)
   Genes: Snas_4630 or MetaCyc_GHHC_4662_MONOMER
   KEGG R00987

20. Acetyl-CoA:acetyl-CoA C-acetyltransferase, EC 2.3.1.16, 2.3.1.9
   CoA + acetoacetyl-CoA(4-) ⇌ 2 acetyl-CoA(4-)  (intracellular)
   Genes: Snas_0957 or Snas_3019 or Snas_3891 or Snas_5999
   KEGG R00238

21. R04293
   H2O + quinolinate(2-) ⇌ cis,cis-2-amino-3-(3-oxoprop-1-enyl)but-2-enedioate  (intracellular)
   KEGG R04293

Genes: Snas_3890, Snas_1602, Snas_1842, Snas_5907, Snas_1504, MetaCyc_GHHC_114_MONOMER, MetaCyc_GHHC_713_MONOMER, MetaCyc_GHHC_1519_MONOMER, MetaCyc_GHHC_3885_MONOMER, MetaCyc_GHHC_4883_MONOMER, MetaCyc_GHHC_5497_MONOMER, MetaCyc_GHHC_5953_MONOMER, Snas_0957, Snas_3019, Snas_3891, Snas_5999, Snas_5310, Snas_1880, Snas_0821, Snas_5146, Snas_4630, MetaCyc_GHHC_4662_MONOMER, Snas_1862, Snas_1782, MetaCyc_GHHC_1799_MONOMER, Snas_1500, MetaCyc_GHHC_809_MONOMER, MetaCyc_GHHC_1515_MONOMER, MetaCyc_GHHC_1928_MONOMER, MetaCyc_GHHC_3300_MONOMER, MetaCyc_GHHC_123_MONOMER, MetaCyc_GHHC_2500_MONOMER, MetaCyc_GHHC_2611_MONOMER, MetaCyc_GHHC_2776_MONOMER

Subsystem: Tryptophan metabolism